sphingosine and sphingosine-1-phosphate metabolism in an organism or community that the file does not name
Subsystem of filtered-Reactions.tbl (DriesClose/Validation-PaRMMoSaHN), a genome-scale metabolic model of an organism or community that the file does not name. It holds 25 reactions and 3 genes.

reaction | equation | compartment | EC | gene rule | PMID
2,5-dioxopentanoate:NADP+ 5-oxidoreductase | H2O + NADP + 2,5-Dioxopentanoate ⇌ 2 H+ + 2-Oxoglutarate + NADPH | cytosol | 1.2.1.3, 1.1.1.70 | BCPNCO_19415 | -
Acetaldehyde:NAD+ oxidoreductase | H2O + NAD + Acetaldehyde → 2 H+ + NADH + Acetate | cytosol | 1.2.1.3, 1.1.1.70 | BCPNCO_19415 | -
3-aminopropanal:NAD+ oxidoreductase | 2 H+ + NADH + beta-Alanine ⇌ H2O + NAD + 3-Aminopropanal | cytosol | 1.2.1.3, 1.1.1.70 | BCPNCO_19415 | -
D-Glyceraldehyde:NAD+ oxidoreductase | H2O + NAD + D-Glyceraldehyde → 2 H+ + NADH + Glycerate | cytosol | 1.2.1.3, 1.1.1.70 | BCPNCO_19415 | -
4-Aminobutyraldehyde:NAD+ oxidoreductase | H2O + NADP + 4-Aminobutanal → 2 H+ + NADPH + GABA | cytosol | 1.2.1.3, 1.1.1.70 | BCPNCO_19415 | -
hexadecanal:NADP+ delta2-oxidoreductase | H+ + NADPH + 2-trans-Hexadecenal → NADP + Hexadecanal | cytosol | 1.3.1.27 | BCPNCO_13700 or BCPNCO_15220 | -
4-aminobutanal:NAD+ 1-oxidoreductase | H2O + NAD + 4-Aminobutanal → 2 H+ + NADH + GABA | cytosol | 1.2.1.3, 1.1.1.70 | BCPNCO_19415 | -
Indole-3-acetaldehyde:NAD+ oxidoreductase | H2O + NAD + Indoleacetaldehyde ⇌ 2 H+ + NADH + Indoleacetate | cytosol | 1.2.1.3, 1.1.1.70 | BCPNCO_19415 | -
2-Propyn-1-al:NAD+ oxidoreductase | H2O + NAD + 2-Propyn-1-al ⇌ 2 H+ + NADH + Propynoate | cytosol | 1.2.1.3, 1.1.1.70 | BCPNCO_19415 | -
D-Glucuronolactone:NAD+ oxidoreductase | 2 H2O + NAD + Glucurone → 3 H+ + NADH + D-Glucarate | cytosol | 1.2.1.3, 1.1.1.70 | BCPNCO_19415 | -
4-Trimethylammoniobutanal:NAD+ 1-oxidoreductase | H2O + NAD + 4-Trimethylammoniobutanal ⇌ 2 H+ + NADH + gamma-butyrobetaine | cytosol | 1.2.1.3, 1.1.1.70 | BCPNCO_19415 | -
3,4-Dihydroxyphenylacetaldehyde:NAD+ oxidoreductase | H2O + NAD + Protocatechuatealdehyde ⇌ 2 H+ + NADH + Homoprotocatechuate | cytosol | 1.2.1.3, 1.1.1.70 | BCPNCO_19415 | -
(S)-Methylmalonate semialdehyde:NAD+ oxidoreductase | H2O + NAD + 3-Oxo-2-methylpropanoate ⇌ 2 H+ + NADH + Methylmalonate | cytosol | 1.2.1.3, 1.1.1.70 | BCPNCO_19415 | -
Imidazole acetaldehyde:NAD+ oxidoreductase | H2O + NAD + Imidazole acetaldehyde ⇌ 2 H+ + NADH + 4-Imidazoleacetate | cytosol | 1.2.1.3, 1.1.1.70 | BCPNCO_19415 | -
3alpha,7alpha-Dihydroxy-5beta-cholestan-26-al:NAD+ oxidoreductase | H2O + NAD + 3alpha,7alpha-Dihydroxy-5beta-cholestan-26-al ⇌ 2 H+ + NADH + 3alpha,7alpha-Dihydroxy-5beta-cholestanate | cytosol | 1.2.1.3, 1.1.1.70 | BCPNCO_19415 | -
3,4-Dihydroxymandelaldehyde:NAD+ oxidoreductase | H2O + NAD + 3,4-Dihydroxymandelaldehyde ⇌ 2 H+ + NADH + Dihydroxymandelic acid | cytosol | 1.2.1.3, 1.1.1.70 | BCPNCO_19415 | -
3-Methoxy-4-hydroxyphenylglycolaldehyde:NAD+ oxidoreductase | H2O + NAD + 3-Methoxy-4-hydroxyphenylglycolaldehyde ⇌ 2 H+ + NADH + Vanillylmandelic acid | cytosol | 1.2.1.3, 1.1.1.70 | BCPNCO_19415 | -
5-Hydroxyindoleacetaldehyde:NAD+ oxidoreductase | H2O + NAD + 5-Hydroxyindoleacetaldehyde ⇌ 2 H+ + NADH + 5-Hydroxyindoleacetate | cytosol | 1.2.1.3, 1.1.1.70 | BCPNCO_19415 | -
N4-Acetylaminobutanal:NAD+ oxidoreductase | H2O + NAD + N4-Acetylaminobutanal ⇌ 2 H+ + NADH + 4-Acetamidobutanoate | cytosol | 1.2.1.3, 1.1.1.70 | BCPNCO_19415 | -
Chloroacetaldehyde:NAD+ oxidoreductase | H2O + NAD + 2-Chloroethanal ⇌ 2 H+ + NADH + Chloroacetic acid | cytosol | 1.2.1.3, 1.1.1.70 | BCPNCO_19415 | -
Aldehyde:NAD+ oxidoreductase | H2O + NAD + Perillaldehyde ⇌ 2 H+ + NADH + Perillic acid | cytosol | 1.2.1.3, 1.1.1.70 | BCPNCO_19415 | -
1-octanal dehydrogenase (NAD+) | H2O + NAD + octanal ⇌ 2 H+ + NADH + octanoate | cytosol | 1.2.1.3, 1.1.1.70 | BCPNCO_19415 | -
aldehyde dehydrogenase, putative / antiquitin, putative | H2O + NADP + Acetaldehyde → 2 H+ + NADPH + Acetate | cytosol | 1.2.1.3, 1.1.1.70 | BCPNCO_19415 | -
3-Butyn-1-al:NAD+ oxidoreductase | H2O + NAD + 3-Butyn-1-al ⇌ 2 H+ + NADH + 3-Butynoate | cytosol | 1.2.1.3, 1.1.1.70 | BCPNCO_19415 | -
ALDEHYDE DEHYDROGENASE | H2O + NAD + 2-Oxopropanal → 2 H+ + Pyruvate + NADH | cytosol | 1.2.1.3, 1.1.1.70 | BCPNCO_19415 | -